formaldehyde assimilation I (serine pathway) in an organism or community that the file does not name
Subsystem of HB (cumbof/muODE), a genome-scale metabolic model of an organism or community that the file does not name. It holds 6 reactions and 3 genes.

1. 3-phospho-D-glycerate 1,2-phosphomutase, EC 5.4.2.11
   H+ + 1,3-Bisphospho-D-glycerate => DPG  (cytosol)
   KEGG R01662; MetaNetX MNXR107112

2. 2,3-bisphospho-D-glycerate 2-phosphohydrolase, EC 5.4.2.11
   H2O + DPG => Phosphate + 2 H+ + 3-Phosphoglycerate  (cytosol)

3. 2-Phospho-D-glycerate 2,3-phosphomutase, EC 5.4.2.12
   2-Phospho-D-glycerate <=> 3-Phosphoglycerate  (cytosol)
   Genes: DS996846_1_82
   KEGG R01518; MetaNetX MNXR102547

4. 3-Phospho-D-erythronate hydro-lyase, EC 4.2.1.11
   3-Phospho-D-erythronate <=> H2O + Phosphoenol-4-deoxy-3-tetrulosonate  (cytosol)
   Genes: DS996846_1_91
   KEGG R04206; MetaNetX MNXR108733

5. ATP:(R)-glycerate 2-phosphotransferase, EC 2.7.1.165
   ATP + Glycerate => H+ + ADP + 2-Phospho-D-glycerate  (cytosol)
   Genes: DS996844_1_88
   KEGG R08572; MetaNetX MNXR100329

6. 2-phospho-D-glycerate hydro-lyase (phosphoenolpyruvate-forming), EC 4.2.1.11
   2-Phospho-D-glycerate <=> H2O + Phosphoenolpyruvate  (cytosol)
   Genes: DS996846_1_91
   KEGG R00658; MetaNetX MNXR97932